AGORA2 Bacillus atrophaeus ATCC 9372 1: Bile acid metabolism
Organism: Bacillus atrophaeus ATCC 9372 1
4 reactions and 15 genes.

reaction | equation | compartment | EC | gene rule | PMID
7alpha,12alpha-dihydroxy-3-oxochol-4-enoate hydro-lyase | 7alpha,12alpha-Dihydroxy-3-oxochol-4-enoate <-> H2O + 12alpha-Hydroxy-3-oxochola-4,6-dienoate | cytosol | - | WP_013390661.1 | -
Glycodeoxycholate hydrolysis by bile salt hydrolase (EC 3.5.1.24) | Glycodeoxycholic Acid + H2O -> deoxycholic acid + Glycine + H+ | extracellular space | - | BATRMS_RS14945 or WP_003327472.1 or BATRMS_RS15535 or WP_003328809.1 or WP_013390669.1 or BATRMS_RS16605 or WP_003326015.1 or BATRMS_RS05125 or BATRMS_RS11845 or WP_003325488.1 or WP_003327425.1 or WP_003325300.1 | -
rxn03289 | 3alpha,7alpha,12alpha,24-Tetrahydroxy-5beta-cholestanoyl-CoA + NAD+ <-> 3alpha,7alpha,12alpha-trihydroxy-24-oxo-5beta-cholestan-26-oyl-CoA(4-) + H+ + NADH | cytosol | - | BATRMS_RS10155 or WP_003327006.1 | -
Taurodeoxycholate hydrolysis by bile salt hydrolase (EC 3.5.1.24) | H2O + Taurodeoxycholic acid -> deoxycholic acid + Taurine | extracellular space | - | WP_003326015.1 or BATRMS_RS16605 or WP_003328809.1 or WP_013390669.1 or BATRMS_RS15535 or BATRMS_RS14945 or WP_003327472.1 or WP_003325300.1 or WP_003327425.1 or BATRMS_RS11845 or WP_003325488.1 or BATRMS_RS05125 | -

Genes: WP_013390661.1, BATRMS_RS14945, WP_003327472.1, BATRMS_RS15535, WP_003328809.1, WP_013390669.1, BATRMS_RS16605, WP_003326015.1, BATRMS_RS05125, BATRMS_RS11845, WP_003325488.1, WP_003327425.1, WP_003325300.1, BATRMS_RS10155, WP_003327006.1